pentose phosphate pathway (oxidative branch) I in an organism or community that the file does not name
Subsystem of BL (cumbof/muODE), a genome-scale metabolic model of an organism or community that the file does not name. It holds 5 reactions and 3 genes.

reaction | equation | compartment | EC | gene rule | PMID
D-glucose-6-phosphate:NADP+ 1-oxidoreductase | NADP + D-glucose-6-phosphate ⇌ H+ + NADPH + 6-phospho-D-glucono-1-5-lactone | cytosol | 1.1.1.49 | CP001095_1_208 | -
beta-D-Glucose-6-phosphate:NADP+ 1-oxoreductase | NADP + beta-D-Glucose 6-phosphate ⇌ H+ + NADPH + 6-phospho-D-glucono-1-5-lactone | cytosol | 1.1.1.49 | CP001095_1_208 | -
D-glucose-6-phosphate:NADP+ 1-oxidoreductase | NADP + 6-O-phosphonato-alpha-D-glucopyranose ⇌ H+ + NADPH + 6-phospho-D-glucono-1-5-lactone | cytosol | 1.1.1.49 | CP001095_1_208 | -
6-Phospho-D-gluconate:NADP+ 2-oxidoreductase (decarboxylating) | NADP + 6-Phospho-D-gluconate → CO2 + NADPH + D-Ribulose5-phosphate | cytosol | 1.1.1.44 | CP001095_1_205 or CP001095_1_666 | -
rxn11040 | NAD + 6-Phospho-D-gluconate → CO2 + NADH + D-Ribulose5-phosphate | cytosol | 1.1.1.44 | CP001095_1_205 or CP001095_1_666 | -

Genes: CP001095_1_208, CP001095_1_205, CP001095_1_666